One subsystem of iGC535_HighHCO3 (cristalzucsd/Nitrosomonaseuropaea), a genome-scale metabolic model of an organism or community that the file does not name: 111 reactions and 37 genes.
The model file names no subsystems; reactions are grouped by the subsystem or pathway that their identifiers have in BiGG, VMH, KEGG or MetaCyc, so a group may be only a fragment of its pathway.

1. 3-oxoacyl-[acyl-carrier-protein] reductase (n-C4:0), EC 1.1.1.100
   Acetoacetyl-ACP + H+ + NADPH <=> (3R)-3-Hydroxyacyl-[acyl-carrier protein] + NADP+  (cytosol)
   Genes: ALW85_RS08600

2. 3-hydroxyacyl-[acyl-carrier-protein] dehydratase (n-C4:0), EC 4.2.1.58
   (3R)-3-Hydroxyacyl-[acyl-carrier protein] => But-2-enoyl-[acyl-carrier protein] + H2O  (cytosol)
   Genes: ALW85_RS08890

3. Enoyl-[acyl-carrier-protein] reductase (NADH) (n-C4:0), EC 2.3.1.-
   But-2-enoyl-[acyl-carrier protein] + H+ + NADH => Butyryl-ACP (n-C4:0ACP) + NAD+  (cytosol)
   Genes: ALW85_RS11515

4. 3-oxoacyl-[acyl-carrier-protein] synthase (n-C6:0), EC 2.3.1.86
   Butyryl-ACP (n-C4:0ACP) + H+ + Malonyl-[acyl-carrier protein] => 3-Oxohexanoyl-[acyl-carrier protein] + Acyl carrier protein + CO2  (cytosol)
   Genes: ALW85_RS08610

5. 3-oxoacyl-[acyl-carrier-protein] reductase (n-C6:0), EC 1.1.1.100, 2.3.1.-, 2.3.1.85
   3-Oxohexanoyl-[acyl-carrier protein] + H+ + NADPH <=> (R)-3-Hydroxyhexanoyl-[acyl-carrier protein] + NADP+  (cytosol)
   Genes: ALW85_RS08600

6. 3-hydroxyacyl-[acyl-carrier-protein] dehydratase (n-C6:0), EC 2.3.1.-, 2.3.1.85, 2.3.1.86
   (R)-3-Hydroxyhexanoyl-[acyl-carrier protein] => H2O + Trans-Hex-2-enoyl-[acyl-carrier protein]  (cytosol)
   Genes: ALW85_RS08890

7. Enoyl-[acyl-carrier-protein] reductase (NADH) (n-C6:0), EC 2.3.1.-
   H+ + NADH + Trans-Hex-2-enoyl-[acyl-carrier protein] => Hexanoyl-ACP (n-C6:0ACP) + NAD+  (cytosol)
   Genes: ALW85_RS11515

8. 3-oxoacyl-[acyl-carrier-protein] synthase (n-C8:0), EC 2.3.1.86
   H+ + Hexanoyl-ACP (n-C6:0ACP) + Malonyl-[acyl-carrier protein] => 3-Oxooctanoyl-[acyl-carrier protein] + Acyl carrier protein + CO2  (cytosol)
   Genes: ALW85_RS08610

9. 3-oxoacyl-[acyl-carrier-protein] reductase (n-C8:0), EC 1.1.1.100, 2.3.1.-, 2.3.1.85
   3-Oxooctanoyl-[acyl-carrier protein] + H+ + NADPH <=> (R)-3-Hydroxyoctanoyl-[acyl-carrier protein] + NADP+  (cytosol)
   Genes: ALW85_RS08600

10. 3-hydroxyacyl-[acyl-carrier-protein] dehydratase (n-C8:0), EC 2.3.1.-, 2.3.1.85, 2.3.1.86
   (R)-3-Hydroxyoctanoyl-[acyl-carrier protein] => H2O + Trans-Oct-2-enoyl-[acyl-carrier protein]  (cytosol)
   Genes: ALW85_RS08890

11. Enoyl-[acyl-carrier-protein] reductase (NADH) (n-C8:0), EC 2.3.1.-
   H+ + NADH + Trans-Oct-2-enoyl-[acyl-carrier protein] => NAD+ + Octanoyl-ACP (n-C8:0ACP)  (cytosol)
   Genes: ALW85_RS11515

12. 3-oxoacyl-[acyl-carrier-protein] synthase (n-C10:0), EC 2.3.1.86
   H+ + Malonyl-[acyl-carrier protein] + Octanoyl-ACP (n-C8:0ACP) => 3-Oxodecanoyl-[acyl-carrier protein] + Acyl carrier protein + CO2  (cytosol)
   Genes: ALW85_RS08610

13. 3-oxoacyl-[acyl-carrier-protein] reductase (n-C10:0), EC 1.1.1.100, 2.3.1.-, 2.3.1.85
   3-Oxodecanoyl-[acyl-carrier protein] + H+ + NADPH <=> (R)-3-Hydroxydecanoyl-[acyl-carrier protein] + NADP+  (cytosol)
   Genes: ALW85_RS08600

14. 3-hydroxyacyl-[acyl-carrier-protein] dehydratase (n-C10:0), EC 2.3.1.-, 2.3.1.85, 2.3.1.86
   (R)-3-Hydroxydecanoyl-[acyl-carrier protein] => H2O + Trans-Dec-2-enoyl-[acyl-carrier protein]  (cytosol)
   Genes: ALW85_RS08890

15. Enoyl-[acyl-carrier-protein] reductase (NADH) (n-C10:0), EC 2.3.1.-
   H+ + NADH + Trans-Dec-2-enoyl-[acyl-carrier protein] => Decanoyl-ACP (n-C10:0ACP) + NAD+  (cytosol)
   Genes: ALW85_RS11515

16. 3-oxoacyl-[acyl-carrier-protein] synthase (n-C12:0), EC 2.3.1.86
   Decanoyl-ACP (n-C10:0ACP) + H+ + Malonyl-[acyl-carrier protein] => 3-Oxododecanoyl-[acyl-carrier protein] + Acyl carrier protein + CO2  (cytosol)
   Genes: ALW85_RS08610

17. 3-oxoacyl-[acyl-carrier-protein] reductase (n-C12:0), EC 1.1.1.100, 2.3.1.-, 2.3.1.85
   3-Oxododecanoyl-[acyl-carrier protein] + H+ + NADPH <=> (R)-3-Hydroxydodecanoyl-[acyl-carrier protein] + NADP+  (cytosol)
   Genes: ALW85_RS08600

18. 3-hydroxyacyl-[acyl-carrier-protein] dehydratase (n-C12:0), EC 2.3.1.-, 2.3.1.85, 2.3.1.86
   (R)-3-Hydroxydodecanoyl-[acyl-carrier protein] => H2O + Trans-Dodec-2-enoyl-[acyl-carrier protein]  (cytosol)
   Genes: ALW85_RS08890

19. Enoyl-[acyl-carrier-protein] reductase (NADH) (n-C12:0), EC 2.3.1.-
   H+ + NADH + Trans-Dodec-2-enoyl-[acyl-carrier protein] => Dodecanoyl-ACP (n-C12:0ACP) + NAD+  (cytosol)
   Genes: ALW85_RS11515

20. 3-oxoacyl-[acyl-carrier-protein] synthase (n-C14:0), EC 2.3.1.86
   Dodecanoyl-ACP (n-C12:0ACP) + H+ + Malonyl-[acyl-carrier protein] => 3-Oxotetradecanoyl-[acyl-carrier protein] + Acyl carrier protein + CO2  (cytosol)
   Genes: ALW85_RS08610

21. 3-oxoacyl-[acyl-carrier-protein] reductase (n-C14:0), EC 1.1.1.100, 2.3.1.-, 2.3.1.85
   3-Oxotetradecanoyl-[acyl-carrier protein] + H+ + NADPH <=> (R)-3-Hydroxytetradecanoyl-[acyl-carrier protein] + NADP+  (cytosol)
   Genes: ALW85_RS08600

22. 3-hydroxyacyl-[acyl-carrier-protein] dehydratase (n-C14:0), EC 2.3.1.-, 2.3.1.85, 2.3.1.86
   (R)-3-Hydroxytetradecanoyl-[acyl-carrier protein] => H2O + Trans-Tetradec-2-enoyl-[acyl-carrier protein]  (cytosol)
   Genes: ALW85_RS08890

23. Enoyl-[acyl-carrier-protein] reductase (NADH) (n-C14:0), EC 2.3.1.-
   H+ + NADH + Trans-Tetradec-2-enoyl-[acyl-carrier protein] => Myristoyl-ACP (n-C14:0ACP) + NAD+  (cytosol)
   Genes: ALW85_RS11515

24. 3-oxoacyl-[acyl-carrier-protein] synthase (n-C16:0), EC 2.3.1.86
   H+ + Malonyl-[acyl-carrier protein] + Myristoyl-ACP (n-C14:0ACP) => 3-Oxohexadecanoyl-[acyl-carrier protein] + Acyl carrier protein + CO2  (cytosol)
   Genes: ALW85_RS08610

25. 3-oxoacyl-[acyl-carrier-protein] reductase (n-C16:0), EC 1.1.1.100, 2.3.1.-, 2.3.1.85
   3-Oxohexadecanoyl-[acyl-carrier protein] + H+ + NADPH <=> R-3-hydroxypalmitoyl-[acyl-carrier protein] + NADP+  (cytosol)
   Genes: ALW85_RS08600

26. 3-hydroxyacyl-[acyl-carrier-protein] dehydratase (n-C16:0), EC 2.3.1.-, 2.3.1.85, 2.3.1.86
   R-3-hydroxypalmitoyl-[acyl-carrier protein] => H2O + Trans-Hexadec-2-enoyl-[acyl-carrier protein]  (cytosol)
   Genes: ALW85_RS08890

27. Enoyl-[acyl-carrier-protein] reductase (NADH) (n-C16:0), EC 1.3.1.9
   H+ + NADH + Trans-Hexadec-2-enoyl-[acyl-carrier protein] => NAD+ + Palmitoyl-ACP (n-C16:0ACP)  (cytosol)
   Genes: ALW85_RS11515

28. 3-oxoacyl-[acyl-carrier-protein] synthase (n-C18:0), EC 2.3.1.41
   H+ + Malonyl-[acyl-carrier protein] + Palmitoyl-ACP (n-C16:0ACP) => 3-Oxooctadecanoyl-[acyl-carrier protein] + Acyl carrier protein + CO2  (cytosol)
   Genes: ALW85_RS08610

29. 3-oxoacyl-[acyl-carrier-protein] reductase (n-C18:0), EC 1.1.1.100
   3-Oxooctadecanoyl-[acyl-carrier protein] + H+ + NADPH <=> (R)-3-Hydroxyoctadecanoyl-[acyl-carrier protein] + NADP+  (cytosol)
   Genes: ALW85_RS08600

30. 3-hydroxyacyl-[acyl-carrier-protein] dehydratase (n-C18:0), EC 2.3.1.-, 4.2.1.-, 4.2.1.61
   (R)-3-Hydroxyoctadecanoyl-[acyl-carrier protein] => H2O + Trans-octadec-2-enoyl-[acyl-carrier protein]  (cytosol)
   Genes: ALW85_RS08890

31. Enoyl-[acyl-carrier-protein] reductase (NADH) (n-C18:0), EC 1.3.1.9
   H+ + NADH + Trans-octadec-2-enoyl-[acyl-carrier protein] => NAD+ + Octadecanoyl-ACP (n-C18:0ACP)  (cytosol)
   Genes: ALW85_RS11515

32. Enoyl-[acyl-carrier-protein] reductase (NADPH) (n-C18:0), EC 1.3.1.10
   H+ + NADPH + Trans-octadec-2-enoyl-[acyl-carrier protein] => NADP+ + Octadecanoyl-ACP (n-C18:0ACP)  (cytosol)
   Genes: ALW85_RS11515

33. Acyl-[acyl-carrier-protein] synthetase (n-C14:0), EC 6.2.1.20
   Acyl carrier protein + ATP + Tetradecanoate (n-C14:0) => AMP + Myristoyl-ACP (n-C14:0ACP) + Diphosphate  (cytosol)
   Genes: ALW85_RS12630

34. Acyl-[acyl-carrier-protein] synthetase  (n-C14:1), EC 6.2.1.20
   Acyl carrier protein + ATP + Tetradecenoate (n-C14:1) => AMP + Diphosphate + Cis-tetradec-7-enoyl-[acyl-carrier protein] (n-C14:1)  (cytosol)
   Genes: ALW85_RS12630

35. 3-oxoacyl-[acyl-carrier-protein] synthase (n-C16:1), EC 2.3.1.41
   H+ + Malonyl-[acyl-carrier protein] + Cis-tetradec-7-enoyl-[acyl-carrier protein] (n-C14:1) => 3-oxo-cis-palm-9-eoyl-[acyl-carrier protein] + Acyl carrier protein + CO2  (cytosol)
   Genes: ALW85_RS08610

36. 3-oxoacyl-[acyl-carrier-protein] reductase (n-C16:1), EC 1.1.1.100
   3-oxo-cis-palm-9-eoyl-[acyl-carrier protein] + H+ + NADPH => (R)-3-hydroxy-cis-palm-9-eoyl-[acyl-carrier protein] + NADP+  (cytosol)
   Genes: ALW85_RS08600

37. 3-hydroxyacyl-[acyl-carrier-protein] dehydratase (n-C16:1), EC 4.2.1.61
   (R)-3-hydroxy-cis-palm-9-eoyl-[acyl-carrier protein] => H2O + Trans-3-cis-9-palmitoleoyl-[acyl-carrier protein]  (cytosol)
   Genes: ALW85_RS08890

38. Enoyl-[acyl-carrier-protein] reductase (NADH) (n-C16:1), EC 1.3.1.9
   H+ + NADH + Trans-3-cis-9-palmitoleoyl-[acyl-carrier protein] => Cis-hexadec-9-enoyl-[acyl-carrier protein] (n-C16:1) + NAD+  (cytosol)
   Genes: ALW85_RS11515

39. 3-oxoacyl-[acyl-carrier-protein] synthase (n-C18:1), EC 2.3.1.179
   H+ + Cis-hexadec-9-enoyl-[acyl-carrier protein] (n-C16:1) + Malonyl-[acyl-carrier protein] => 3-oxo-cis-vacc-11-enoyl-[acyl-carrier protein] + Acyl carrier protein + CO2  (cytosol)
   Genes: ALW85_RS08610

40. 3-oxoacyl-[acyl-carrier-protein] reductase (n-C18:1), EC 1.1.1.100
   3-oxo-cis-vacc-11-enoyl-[acyl-carrier protein] + H+ + NADPH => (R)-3-hydroxy-cis-vacc-11-enoyl-[acyl-carrier protein] + NADP+  (cytosol)
   Genes: ALW85_RS08600

41. 3-hydroxyacyl-[acyl-carrier-protein] dehydratase (n-C18:1), EC 4.2.1.61
   (R)-3-hydroxy-cis-vacc-11-enoyl-[acyl-carrier protein] => H2O + Trans-3-cis-11-vacceoyl-[acyl-carrier protein]  (cytosol)
   Genes: ALW85_RS08890

42. Enoyl-[acyl-carrier-protein] reductase (NADH) (n-C18:1), EC 1.3.1.9
   H+ + NADH + Trans-3-cis-11-vacceoyl-[acyl-carrier protein] => NAD+ + Cis-octadec-11-enoyl-[acyl-carrier protein] (n-C18:1)  (cytosol)
   Genes: ALW85_RS11515

43. Enoyl-[acyl-carrier-protein] reductase (NADPH) (n-C18:1), EC 1.3.1.10
   H+ + NADPH + Trans-3-cis-11-vacceoyl-[acyl-carrier protein] => NADP+ + Cis-octadec-11-enoyl-[acyl-carrier protein] (n-C18:1)  (cytosol)
   Genes: ALW85_RS11515

44. Acyl-[acyl-carrier-protein] synthetase  (n-C16:0), EC 6.2.1.20
   Acyl carrier protein + ATP + Hexadecanoate (n-C16:0) => AMP + Palmitoyl-ACP (n-C16:0ACP) + Diphosphate  (cytosol)
   Genes: ALW85_RS12630

45. Acyl-[acyl-carrier-protein] synthetase  (n-C16:1)
   Acyl carrier protein + ATP + Hexadecenoate (n-C16:1) => AMP + Cis-hexadec-9-enoyl-[acyl-carrier protein] (n-C16:1) + Diphosphate  (cytosol)
   Genes: ALW85_RS12630

46. Acyl-[acyl-carrier-protein] synthetase  (n-C18:1)
   Acyl carrier protein + ATP + Octadecenoate (n-C18:1) => AMP + Cis-octadec-11-enoyl-[acyl-carrier protein] (n-C18:1) + Diphosphate  (cytosol)
   Genes: ALW85_RS12630

47. Acyl-[acyl-carrier-protein] synthetase  (n-C18:0), EC 6.2.1.20
   Acyl carrier protein + ATP + Octadecanoate (n-C18:0) => AMP + Octadecanoyl-ACP (n-C18:0ACP) + Diphosphate  (cytosol)
   Genes: ALW85_RS12630

48. Acyl-[acyl-carrier-protein] synthetase  (n-C12:0), EC 6.2.1.
   Acyl carrier protein + ATP + Dodecanoate (n-C12:0) => AMP + Dodecanoyl-ACP (n-C12:0ACP) + Diphosphate  (cytosol)
   Genes: ALW85_RS12630

49. Acyl-[acyl-carrier-protein] synthetase  (n-C10:0), EC 6.2.1.20
   Acyl carrier protein + ATP + Decanoate (n-C10:0) => AMP + Decanoyl-ACP (n-C10:0ACP) + Diphosphate  (cytosol)
   Genes: ALW85_RS12630

50. Acyl-[acyl-carrier-protein] synthetase  (n-C8:0), EC 6.2.1.
   Acyl carrier protein + ATP + Octanoate (n-C8:0) => AMP + Octanoyl-ACP (n-C8:0ACP) + Diphosphate  (cytosol)
   Genes: ALW85_RS12630

51. Enoyl-[acyl-carrier-protein] reductase (NADPH) (n-C16:1), EC 1.3.1.10
   H+ + NADPH + Trans-3-cis-9-palmitoleoyl-[acyl-carrier protein] => Cis-hexadec-9-enoyl-[acyl-carrier protein] (n-C16:1) + NADP+  (cytosol)
   Genes: ALW85_RS11515

52. Enoyl-[acyl-carrier-protein] reductase (NADPH) (n-C16:0), EC 1.3.1.10
   H+ + NADPH + Trans-Hexadec-2-enoyl-[acyl-carrier protein] => NADP+ + Palmitoyl-ACP (n-C16:0ACP)  (cytosol)
   Genes: ALW85_RS11515

53. Enoyl-[acyl-carrier-protein] reductase (NADPH) (n-C14:0), EC 2.3.1.86
   H+ + NADPH + Trans-Tetradec-2-enoyl-[acyl-carrier protein] => Myristoyl-ACP (n-C14:0ACP) + NADP+  (cytosol)
   Genes: ALW85_RS11515

54. Enoyl-[acyl-carrier-protein] reductase (NADPH) (n-C12:0), EC 2.3.1.86
   H+ + NADPH + Trans-Dodec-2-enoyl-[acyl-carrier protein] => Dodecanoyl-ACP (n-C12:0ACP) + NADP+  (cytosol)
   Genes: ALW85_RS11515

55. Trans-2-decenoyl-ACP isomerase
   Trans-Dec-2-enoyl-[acyl-carrier protein] <=> Cis-dec-3-enoyl-[acyl-carrier protein] (n-C10:1)  (cytosol)
   Genes: ALW85_RS08890

56. 3-oxoacyl-[acyl-carrier-protein] synthase (n-C12:1), EC 2.3.1.41
   Cis-dec-3-enoyl-[acyl-carrier protein] (n-C10:1) + H+ + Malonyl-[acyl-carrier protein] => 3-oxo-cis-dodec-5-enoyl-[acyl-carrier protein] + Acyl carrier protein + CO2  (cytosol)
   Genes: ALW85_RS08610

57. 3-oxoacyl-[acyl-carrier-protein] reductase (n-C12:1), EC 1.1.1.100
   3-oxo-cis-dodec-5-enoyl-[acyl-carrier protein] + H+ + NADPH => (R)-3-hydroxy-cis-dodec-5-enoyl-[acyl-carrier protein] + NADP+  (cytosol)
   Genes: ALW85_RS08600

58. 3-hydroxyacyl-[acyl-carrier-protein] dehydratase (n-C12:1), EC 4.2.1.61
   (R)-3-hydroxy-cis-dodec-5-enoyl-[acyl-carrier protein] => H2O + Trans-3-cis-5-dodecenoyl-[acyl-carrier protein]  (cytosol)
   Genes: ALW85_RS08890

59. Enoyl-[acyl-carrier-protein] reductase (NADH) (n-C12:1), EC 1.3.1.9
   H+ + NADH + Trans-3-cis-5-dodecenoyl-[acyl-carrier protein] => Cis-dodec-5-enoyl-[acyl-carrier protein] (n-C12:1) + NAD+  (cytosol)
   Genes: ALW85_RS11515

60. 3-oxoacyl-[acyl-carrier-protein] synthase (n-C14:1), EC 2.3.1.41
   Cis-dodec-5-enoyl-[acyl-carrier protein] (n-C12:1) + H+ + Malonyl-[acyl-carrier protein] => 3-oxo-cis-myristol-7-eoyl-[acyl-carrier protein] + Acyl carrier protein + CO2  (cytosol)
   Genes: ALW85_RS08610

61. 3-oxoacyl-[acyl-carrier-protein] reductase (n-C14:1), EC 1.1.1.100
   3-oxo-cis-myristol-7-eoyl-[acyl-carrier protein] + H+ + NADPH => (R)-3-hydroxy-cis-myristol-7-eoyl-[acyl-carrier protein] + NADP+  (cytosol)
   Genes: ALW85_RS08600

62. 3-hydroxyacyl-[acyl-carrier-protein] dehydratase (n-C14:1), EC 4.2.1.61
   (R)-3-hydroxy-cis-myristol-7-eoyl-[acyl-carrier protein] => H2O + Trans-3-cis-7-myristoleoyl-[acyl-carrier protein]  (cytosol)
   Genes: ALW85_RS08890

63. Enoyl-[acyl-carrier-protein] reductase (NADH) (n-C14:1), EC 1.3.1.9
   H+ + NADH + Trans-3-cis-7-myristoleoyl-[acyl-carrier protein] => NAD+ + Cis-tetradec-7-enoyl-[acyl-carrier protein] (n-C14:1)  (cytosol)
   Genes: ALW85_RS11515

64. Enoyl-[acyl-carrier-protein] reductase (NADPH) (n-C14:1), EC 1.3.1.10
   H+ + NADPH + Trans-3-cis-7-myristoleoyl-[acyl-carrier protein] => NADP+ + Cis-tetradec-7-enoyl-[acyl-carrier protein] (n-C14:1)  (cytosol)
   Genes: ALW85_RS11515

65. Enoyl-[acyl-carrier-protein] reductase (NADPH) (n-C12:1), EC 1.3.1.10
   H+ + NADPH + Trans-3-cis-5-dodecenoyl-[acyl-carrier protein] => Cis-dodec-5-enoyl-[acyl-carrier protein] (n-C12:1) + NADP+  (cytosol)
   Genes: ALW85_RS11515

66. Enoyl-[acyl-carrier-protein] reductase (NADPH) (n-C10:0), EC 2.3.1.86
   H+ + NADPH + Trans-Dec-2-enoyl-[acyl-carrier protein] => Decanoyl-ACP (n-C10:0ACP) + NADP+  (cytosol)
   Genes: ALW85_RS11515

67. Enoyl-[acyl-carrier-protein] reductase (NADPH) (n-C8:0), EC 2.3.1.86
   H+ + NADPH + Trans-Oct-2-enoyl-[acyl-carrier protein] => NADP+ + Octanoyl-ACP (n-C8:0ACP)  (cytosol)
   Genes: ALW85_RS11515

68. Enoyl-[acyl-carrier-protein] reductase (NADPH) (n-C6:0), EC 2.3.1.86
   H+ + NADPH + Trans-Hex-2-enoyl-[acyl-carrier protein] => Hexanoyl-ACP (n-C6:0ACP) + NADP+  (cytosol)
   Genes: ALW85_RS11515

69. Enoyl-[acyl-carrier-protein] reductase (NADPH) (n-C4:0), EC 2.3.1.86
   But-2-enoyl-[acyl-carrier protein] + H+ + NADPH => Butyryl-ACP (n-C4:0ACP) + NADP+  (cytosol)
   Genes: ALW85_RS11515

70. D-alanine-D-alanine ligase (reversible), EC 6.3.2.4
   2 D-Alanine + ATP <=> ADP + D-Alanyl-D-alanine + H+ + Phosphate  (cytosol)
   Genes: ALW85_RS05185

71. UDP-N-acetylmuramoyl-L-alanyl-D-glutamyl-meso-2,6-diaminopimeloyl-D-alanyl-D-alanine synthetase, EC 6.3.2.10
   D-Alanyl-D-alanine + ATP + UDP-N-acetylmuramoyl-L-alanyl-D-gamma-glutamyl-meso-2,6-diaminopimelate => ADP + H+ + Phosphate + UDP-N-acetylmuramoyl-L-alanyl-D-glutamyl-meso-2,6-diaminopimeloyl-D-alanyl-D-alanine  (cytosol)
   Genes: ALW85_RS05150

72. Phospho-N-acetylmuramoyl-pentapeptide-transferase (meso-2,6-diaminopimelate), EC 2.7.8.13
   Undecaprenyl phosphate + UDP-N-acetylmuramoyl-L-alanyl-D-glutamyl-meso-2,6-diaminopimeloyl-D-alanyl-D-alanine => Undecaprenyl-diphospho-N-acetylmuramoyl-L-alanyl-D-glutamyl-meso-2,6-diaminopimeloyl-D-alanyl-D-alanine + UMP  (cytosol)
   Genes: ALW85_RS05155

73. UDP-N-acetylglucosamine-N-acetylmuramyl-(pentapeptide)pyrophosphoryl-undecaprenol N-acetylglucosamine transferase, EC 2.4.1.227
   UDP-N-acetyl-D-glucosamine + Undecaprenyl-diphospho-N-acetylmuramoyl-L-alanyl-D-glutamyl-meso-2,6-diaminopimeloyl-D-alanyl-D-alanine => H+ + Undecaprenyl-diphospho-N-acetylmuramoyl-(N-acetylglucosamine)-L-ala-D-glu-meso-2,6-diaminopimeloyl-D-ala-D-ala + UDP  (cytosol)
   Genes: ALW85_RS05170

74. Glucosamine-1-phosphate N-acetyltransferase, EC 2.3.1.157, 2.3.1.4
   Acetyl-CoA + D-Glucosamine 1-phosphate => N-Acetyl-D-glucosamine 1-phosphate + CoA + H+  (cytosol)
   Genes: ALW85_RS01080

75. UDP-N-acetylglucosamine diphosphorylase, EC 2.7.7.23
   N-Acetyl-D-glucosamine 1-phosphate + H+ + UTP => Diphosphate + UDP-N-acetyl-D-glucosamine  (cytosol)
   Genes: ALW85_RS01080

76. UDP-N-acetylglucosamine 2-epimerase, EC 5.1.3.14
   UDP-N-acetyl-D-glucosamine <=> UDP-N-acetyl-D-mannosamine  (cytosol)
   Genes: ALW85_RS02565 or ALW85_RS11750

77. UDP-N-acetylglucosamine 1-carboxyvinyltransferase, EC 2.5.1.7
   Phosphoenolpyruvate + UDP-N-acetyl-D-glucosamine => Phosphate + UDP-N-acetyl-3-O-(1-carboxyvinyl)-D-glucosamine  (cytosol)
   Genes: ALW85_RS09650

78. UDP-N-acetylenolpyruvoylglucosamine reductase, EC 1.3.1.98
   H+ + NADPH + UDP-N-acetyl-3-O-(1-carboxyvinyl)-D-glucosamine => NADP+ + UDP-N-acetylmuramate  (cytosol)
   Genes: ALW85_RS05180

79. UDP-N-acetylmuramoyl-L-alanine synthetase, EC 6.3.2.8
   L-Alanine + ATP + UDP-N-acetylmuramate => ADP + H+ + Phosphate + UDP-N-acetylmuramoyl-L-alanine  (cytosol)
   Genes: ALW85_RS05175

80. UDP-N-acetylmuramoyl-L-alanyl-D-glutamate synthetase, EC 6.3.2.9
   ATP + D-Glutamate + UDP-N-acetylmuramoyl-L-alanine => ADP + H+ + Phosphate + UDP-N-acetylmuramoyl-L-alanyl-D-glutamate  (cytosol)
   Genes: ALW85_RS05160

81. UDP-N-acetylmuramoyl-L-alanyl-D-glutamyl-meso-2,6-diaminopimelate synthetase, EC 6.3.2.13
   Meso-2,6-Diaminoheptanedioate + ATP + UDP-N-acetylmuramoyl-L-alanyl-D-glutamate => ADP + H+ + Phosphate + UDP-N-acetylmuramoyl-L-alanyl-D-gamma-glutamyl-meso-2,6-diaminopimelate  (cytosol)
   Genes: ALW85_RS05145

82. Glucose-1-phosphate thymidylyltransferase, EC 2.7.7.24
   DTTP + D-Glucose 1-phosphate + H+ => DTDPglucose + Diphosphate  (cytosol)
   Genes: ALW85_RS03540

83. DTDPglucose 4,6-dehydratase, EC 4.2.1.46
   DTDPglucose => DTDP-4-dehydro-6-deoxy-D-glucose + H2O  (cytosol)
   Genes: ALW85_RS02480

84. DTDP-4-dehydrorhamnose 3,5-epimerase, EC 5.1.3.13
   DTDP-4-dehydro-6-deoxy-D-glucose => DTDP-4-dehydro-6-deoxy-L-mannose  (cytosol)
   Genes: ALW85_RS03545

85. DTDP-4-dehydrorhamnose reductase, EC 1.1.1.133
   DTDP-4-dehydro-6-deoxy-L-mannose + H+ + NADPH => DTDP-L-rhamnose + NADP+  (cytosol)
   Genes: ALW85_RS05335

86. DTDP-4-amino-4,6-dideoxy-D-glucose transaminase, EC 2.6.1.59
   DTDP-4-dehydro-6-deoxy-D-glucose + L-Glutamate => 2-Oxoglutarate + DTDP-4-amino-4,6-dideoxy-D-galactose  (cytosol)
   Genes: ALW85_RS11310

87. Glutamine-fructose-6-phosphate transaminase, EC 2.6.1.16
   D-Fructose 6-phosphate + L-Glutamine => D-Glucosamine 6-phosphate + L-Glutamate  (cytosol)
   Genes: ALW85_RS01085 and ALW85_RS08175 and ALW85_RS08180

88. Phosphoglucosamine mutase, EC 5.4.2.10
   D-Glucosamine 1-phosphate <=> D-Glucosamine 6-phosphate  (cytosol)
   Genes: ALW85_RS02800

89. Glutamate racemase, EC 5.1.1.3
   D-Glutamate <=> L-Glutamate  (cytosol)
   Genes: ALW85_RS02370

90. Mannose-1-phosphate guanylyltransferase (GDP), EC 2.7.7.22
   GDP + H+ + D-Mannose 1-phosphate => GDP-D-mannose + Phosphate  (cytosol)
   Genes: ALW85_RS11755

91. Murein D,D-carboxypeptidase (murein5p3p) (periplasm), EC 3.4.16.4
   H2O + Two linked disacharide pentapeptide and tripeptide murein units (uncrosslinked, middle of chain) => D-Alanine + Two linked disacharide tetrapeptide and tripeptide murein units (uncrosslinked, middle of chain)  (extracellular space)
   Genes: ALW85_RS07765

92. Murein polymerizing transglycosylase
   2 Undecaprenyl-diphospho-N-acetylmuramoyl-(N-acetylglucosamine)-L-ala-D-glu-meso-2,6-diaminopimeloyl-D-ala-D-ala => 2 H+ + Two linked disacharide pentapeptide murein units (uncrosslinked, middle of chain) + 2 Undecaprenyl diphosphate  (extracellular space)
   Genes: ALW85_RS12085

93. Murein crosslinking transpeptidase 1A:(A2pm->D-ala) (periplasm)
   Two linked disacharide pentapeptide murein units (uncrosslinked, middle of chain) => D-Alanine + Two disacharide linked murein units, pentapeptide crosslinked tetrapeptide (A2pm->D-ala) (middle of chain)  (extracellular space)
   Genes: ALW85_RS10770 or ALW85_RS12085

94. Murein D,D-carboxypeptidase (murein5px4p) (periplasm), EC 3.4.16.4
   H2O + Two disacharide linked murein units, pentapeptide crosslinked tetrapeptide (A2pm->D-ala) (middle of chain) => D-Alanine + Two disacharide linked murein units, tetrapeptide corsslinked tetrapeptide (A2pm->D-ala) (middle of chain)  (extracellular space)
   Genes: ALW85_RS07765

95. Murein crosslinking transpeptidase 1B:(A2pm->A2pm) (periplasm)
   Two linked disacharide pentapeptide murein units (uncrosslinked, middle of chain) => D-Alanyl-D-alanine + Two disacharide linked murein units, pentapeptide corsslinked tripeptide (A2pm->A2pm) (middle of chain)  (extracellular space)
   Genes: ALW85_RS12085

96. Murein D,D-carboxypeptidase (murein5p5p) (periplasm), EC 3.4.16.4
   H2O + Two linked disacharide pentapeptide murein units (uncrosslinked, middle of chain) => D-Alanine + Two linked disacharide pentapeptide and tetrapeptide murein units (uncrosslinked, middle of chain)  (extracellular space)
   Genes: ALW85_RS07765

97. Murein D,D-carboxypeptidase (murein5p4p) (periplasm), EC 3.4.16.4
   H2O + Two linked disacharide pentapeptide and tetrapeptide murein units (uncrosslinked, middle of chain) => D-Alanine + Two linked disacharide tetrapeptide murein units (uncrosslinked, middle of chain)  (extracellular space)
   Genes: ALW85_RS07765

98. Murein polymerizing transglycosylase 2 (three linked units)
   Two linked disacharide pentapeptide murein units (uncrosslinked, middle of chain) + Undecaprenyl-diphospho-N-acetylmuramoyl-(N-acetylglucosamine)-L-ala-D-glu-meso-2,6-diaminopimeloyl-D-ala-D-ala => H+ + Three linked disacharide pentapeptide murein units (uncrosslinked, middle of chain) + Undecaprenyl diphosphate  (extracellular space)
   Genes: ALW85_RS12085

99. Murein crosslinking transpeptidase 1A:(A2pm->D-ala) (periplasm)
   Three linked disacharide pentapeptide murein units (uncrosslinked, middle of chain) => 2 D-Alanine + Three disacharide linked murein units (pentapeptide crosslinked tetrapeptide (A2pm->D-ala) tetrapeptide corsslinked tetrapeptide (A2pm->D-ala)) (middle of chain)  (extracellular space)
   Genes: ALW85_RS12085

100. Murein D,D-carboxypeptidase (murein5px4px4p) (periplasm), EC 3.4.16.4
   H2O + Three disacharide linked murein units (pentapeptide crosslinked tetrapeptide (A2pm->D-ala) tetrapeptide corsslinked tetrapeptide (A2pm->D-ala)) (middle of chain) => D-Alanine + Three disacharide linked murein units (tetrapeptide crosslinked tetrapeptide (A2pm->D-ala) & tetrapeptide corsslinked tetrapeptide (A2pm->D-ala)) (middle of chain)  (extracellular space)
   Genes: ALW85_RS07765

101. Undecaprenyl-diphosphatase (periplasm)
   H2O + Undecaprenyl diphosphate => H+ + Phosphate + Undecaprenyl phosphate  (extracellular space)
   Genes: ALW85_RS00215

102. Undecaprenyl-diphosphatase
   H2O + Undecaprenyl diphosphate => H+ + Phosphate + Undecaprenyl phosphate  (cytosol)
   Genes: ALW85_RS00215

103. UDPglucose 6-dehydrogenase, EC 1.1.1.22
   H2O + 2 NAD+ + UDPglucose => 3 H+ + 2 NADH + UDP-D-glucuronate  (cytosol)
   Genes: ALW85_RS07015

104. Myo-inositol 1-phosphatase, EC 3.1.3.25
   H2O + 1D-myo-Inositol 1-phosphate => Myo-Inositol + Phosphate  (cytosol)
   Genes: ALW85_RS04080 or ALW85_RS10165

105. Undecaprenyl-diphosphatase (periplasm)
   H2O + Undecaprenyl diphosphate => H+ + Phosphate + Undecaprenyl phosphate  (periplasm)
   Genes: ALW85_RS00215

106. Fatty-acid-CoA ligase (hexadecanoate transport via vectoral Co-A coupling)
   ATP [cytosol] + CoA [cytosol] + H+ [periplasm] + Hexadecanoate (n-C16:0) [periplasm] => AMP [cytosol] + H+ [cytosol] + Palmitoyl-CoA (n-C16:0CoA) [cytosol] + Diphosphate [cytosol]
   Genes: ALW85_RS12250 or ALW85_RS08650

107. Fatty-acid-CoA ligase (octadecanoate transport via vectoral Co-A coupling)
   ATP [cytosol] + CoA [cytosol] + H+ [periplasm] + Octadecanoate (n-C18:0) [periplasm] => AMP [cytosol] + H+ [cytosol] + Diphosphate [cytosol] + Stearoyl-CoA (n-C18:0CoA) [cytosol]
   Genes: ALW85_RS08650 or ALW85_RS12250

108. Fatty-acid-CoA ligase (octanoate transport via vectoral Co-A coupling)
   ATP [cytosol] + CoA [cytosol] + H+ [periplasm] + Octanoate (n-C8:0) [periplasm] => AMP [cytosol] + H+ [cytosol] + Octanoyl-CoA (n-C8:0CoA) [cytosol] + Diphosphate [cytosol]
   Genes: ALW85_RS12250 or ALW85_RS08650

109. Fatty-acid-CoA ligase (decanoate transport via vectoral Co-A coupling)
   ATP [cytosol] + CoA [cytosol] + Decanoate (n-C10:0) [periplasm] + H+ [periplasm] => AMP [cytosol] + Decanoyl-CoA (n-C10:0CoA) [cytosol] + H+ [cytosol] + Diphosphate [cytosol]
   Genes: ALW85_RS12250 or ALW85_RS08650

110. Fatty-acid-CoA ligase (dodecanoate transport via vectoral Co-A coupling)
   ATP [cytosol] + CoA [cytosol] + Dodecanoate (n-C12:0) [periplasm] + H+ [periplasm] => AMP [cytosol] + Dodecanoyl-CoA (n-C12:0CoA) [cytosol] + H+ [cytosol] + Diphosphate [cytosol]
   Genes: ALW85_RS08650 or ALW85_RS12250

111. Fatty-acid-CoA ligase (tetradecanoate transport via vectoral Co-A coupling)
   ATP [cytosol] + CoA [cytosol] + H+ [periplasm] + Tetradecanoate (n-C14:0) [periplasm] => AMP [cytosol] + H+ [cytosol] + Diphosphate [cytosol] + Tetradecanoyl-CoA (n-C14:0CoA) [cytosol]
   Genes: ALW85_RS08650 or ALW85_RS12250

Genes: ALW85_RS08890, ALW85_RS08600, ALW85_RS08610, ALW85_RS05185, ALW85_RS11515, ALW85_RS01080, ALW85_RS03540, ALW85_RS01085, ALW85_RS08175, ALW85_RS08180, ALW85_RS02370, ALW85_RS11755, ALW85_RS10770, ALW85_RS12085, ALW85_RS07765, ALW85_RS05155, ALW85_RS02800, ALW85_RS03545, ALW85_RS05335, ALW85_RS02480, ALW85_RS05145, ALW85_RS02565, ALW85_RS11750, ALW85_RS09650, ALW85_RS05170, ALW85_RS05160, ALW85_RS05175, ALW85_RS05180, ALW85_RS00215, ALW85_RS07015, ALW85_RS05150, ALW85_RS12630, ALW85_RS04080, ALW85_RS10165, ALW85_RS11310, ALW85_RS12250, ALW85_RS08650

Subsystem: Cell Envelope Biosynthesis